A KEGG organism pathway
Organism: Bifidobacterium catenulatum DSM 16992 = JCM 1194 = LMG 11043 (Prokaryotes > Bacteria > Actinomycetota > Bifidobacterium)
Projected from a reference pathway through KEGG orthologs, so not all of it need apply to this organism.

## Reactions
- L-Asparagine => L-Aspartate. L-Asparagine + H2O <=> L-Aspartate + Ammonia (R00485, EC 3.5.1.1). Catalysed by L-asparaginase: BBCT_0046; L-asparaginase / beta-aspartyl-peptidase: BBCT_1273.
- Dhurrin => (S)-4-Hydroxymandelonitrile. Dhurrin + H2O <=> (S)-4-Hydroxymandelonitrile + beta-D-Glucose (R10035, EC 3.2.1.21). Catalysed by beta-glucosidase: BBCT_1628, BBCT_1672, BBCT_1687, BBCT_1293, BBCT_1296, BBCT_1627.
- Glycine <=> L-Serine. 5,10-Methylenetetrahydrofolate + Glycine + H2O <=> Tetrahydrofolate + L-Serine (R00945, EC 2.1.2.1). Catalysed by glycine hydroxymethyltransferase: BBCT_1002.
- Prunasin => Mandelonitrile. Prunasin + H2O <=> Mandelonitrile + D-Glucose (R02558, EC 3.2.1.21). Catalysed by beta-glucosidase: BBCT_1628, BBCT_1672, BBCT_1687, BBCT_1293, BBCT_1296, BBCT_1627.
- Amygdalin => Prunasin. Prunasin + D-Glucose <=> Amygdalin + H2O (R02985, EC 3.2.1.21). Catalysed by beta-glucosidase: BBCT_1628, BBCT_1672, BBCT_1687, BBCT_1293, BBCT_1296, BBCT_1627.
- Lotaustralin => (2R)-2-Hydroxy-2-methylbutanenitrile. Lotaustralin + H2O <=> (2R)-2-Hydroxy-2-methylbutanenitrile + beta-D-Glucose (R10039, EC 3.2.1.21). Catalysed by beta-glucosidase: BBCT_1628, BBCT_1672, BBCT_1687, BBCT_1293, BBCT_1296, BBCT_1627.
- Linamarin => Acetone cyanohydrin. Linamarin + H2O <=> Acetone cyanohydrin + beta-D-Glucose (R10040, EC 3.2.1.21). Catalysed by beta-glucosidase: BBCT_1628, BBCT_1672, BBCT_1687, BBCT_1293, BBCT_1296, BBCT_1627.

## Compounds on the reference map, across all species
Ammonia; Glycine; L-Aspartate; L-Serine; L-Phenylalanine; L-Tyrosine; L-Cysteine; L-Asparagine; L-Valine; Glutamate; L-Isoleucine; Formamide; Mandelonitrile; Prunasin; Hydrogen cyanide; Alanine; Linamarin; 3-Cyano-L-alanine; Acetone cyanohydrin; N-Hydroxy-L-tyrosine; (E)-2-Methylpropanal oxime; (S)-4-Hydroxymandelonitrile; (E)-4-Hydroxyphenylacetaldoxime; Dhurrin; 3-Aminopropiononitrile; gamma-Glutamyl-beta-cyanoalanine; alpha-Aminopropiononitrile; gamma-Amino-gamma-cyanobutanoate; gamma-Glutamyl-beta-aminopropiononitrile; Amygdalin; Lotaustralin; N,N-Dihydroxy-L-tyrosine; Phenylacetonitrile; (Z)-Phenylacetaldehyde oxime; (2R)-2-Hydroxy-2-methylbutanenitrile; (E)-2-Methylbutanal oxime; N-Hydroxy-L-phenylalanine; (E)-Phenylacetaldoxime; N,N-Dihydroxy-L-phenylalanine; N-Hydroxy-L-isoleucine; N,N-Dihydroxy-L-isoleucine; (Z)-2-Methylbutanal oxime; N-Hydroxy-L-valine; N,N-Dihydroxy-L-valine; (Z)-2-Methylpropanal oxime

Name of this pathway: Cyanoamino acid metabolism - Bifidobacterium catenulatum DSM 16992 = JCM 1194 = LMG 11043
KEGG pathway bcat00460
Class: Metabolism > Metabolism of other amino acids

## Related pathways
- Alanine, aspartate and glutamate metabolism; Glycine, serine and threonine metabolism; Cysteine and methionine metabolism; Valine, leucine and isoleucine biosynthesis; Tyrosine metabolism; Phenylalanine metabolism; Selenocompound metabolism; D-Amino acid metabolism; Glutathione metabolism; Nitrogen metabolism
